One subsystem of Path2Models BMID000000142845, a genome-scale metabolic model of Marinobacter adhaerens (strain HP15): 30 reactions and 31 genes.
The model assigns no subsystems; reactions are grouped by the KEGG pathway of their KEGG reaction, so a group may be only a fragment of its pathway. Arrows are two-way because the pipeline did not curate directions.

1. 5-phosphoribosylamine:diphosphate phospho-alpha-D-ribosyltransferase (glutamate-amidating), EC 2.4.2.14
   H2O + L-glutamine zwitterion + 5-phosphoribosyl diphosphate ⇌ diphosphate(3-) + 5-phosphonato-D-ribosylaminium(1-) + L-glutamate  (intracellular)
   Genes: HP15_1821
   KEGG R01072

2. hydrogen-carbonate:L-glutamine amido-ligase (ADP-forming, carbamate-phosphorylating), EC 6.3.5.5
   H2O + 2 ATP + L-glutamine zwitterion + bicarbonate ⇌ 2 H(+) + carbamoyl phosphate(2-) + 2 ADP + L-glutamate + phosphate  (intracellular)
   Genes: HP15_3077 or HP15_3078
   KEGG R00575

3. carbamoyl-phosphate:L-aspartate carbamoyltransferase, EC 2.1.3.2
   H(+) + N-carbamoyl-L-aspartate(2-) + phosphate ⇌ carbamoyl phosphate(2-) + L-aspartate(1-)  (intracellular)
   Genes: HP15_3507
   KEGG R01397

4. IMP:L-aspartate ligase (GDP-forming), EC 6.3.4.4
   H(+) + IMP(2-) + L-aspartate(1-) + GTP ⇌ 2 H(+) + GDP(2-) + N(6)-(1,2-dicarboxylatoethyl)-AMP(4-) + phosphate  (intracellular)
   Genes: HP15_2494
   KEGG R01135

5. N6-(1,2-dicarboxyethyl)AMP AMP-lyase (fumarate-forming), EC 4.3.2.2
   AMP + fumarate(2-) ⇌ N(6)-(1,2-dicarboxylatoethyl)-AMP(4-)  (intracellular)
   Genes: HP15_2088
   KEGG R01083

6. L-aspartate:L-glutamine amido-ligase (AMP-forming), EC 6.3.5.4
   H2O + ATP + L-glutamine zwitterion + L-aspartate(1-) ⇌ H(+) + diphosphate(3-) + AMP + L-asparagine zwitterion + L-glutamate  (intracellular)
   Genes: HP15_1914 or HP15_p187g60 or HP15_3360 or HP15_482 or HP15_483
   KEGG R00578

7. L-Asparagine amidohydrolase, EC 3.5.1.1, 3.5.1.38, 3.5.5.4
   NH4(+) + L-aspartate(1-) ⇌ L-asparagine zwitterion + H2O  (intracellular)
   Genes: HP15_3360 or HP15_1914 or HP15_p187g60
   KEGG R00485

8. L-aspartate:ammonia ligase (AMP-forming), EC 6.3.1.1, 6.3.5.4
   H(+) + diphosphate(3-) + AMP + L-asparagine zwitterion ⇌ NH4(+) + ATP + L-aspartate(1-)  (intracellular)
   Genes: HP15_1914 or HP15_3360 or HP15_p187g60
   KEGG R00483

9. aspartate racemase, EC 5.1.1.13
   D-aspartate(1-) ⇌ L-aspartate(1-)  (intracellular)
   Genes: HP15_1403
   KEGG R00491

10. L-Aspartic acid:oxygen oxidoreductase (deaminating), EC 1.4.3.15, 1.4.3.16, 1.4.3.2
   H2O + dioxygen + L-aspartate(1-) ⇌ NH4(+) + hydrogen peroxide + oxaloacetate  (intracellular)
   Genes: HP15_774
   KEGG R00357

11. L-Alanine:NAD+ oxidoreductase (deaminating), EC 1.4.1.1
   H2O + L-alanine zwitterion + NAD(+) ⇌ H(+) + NADH(2-) + NH4(+) + pyruvate  (intracellular)
   Genes: HP15_3370 or HP15_2095
   KEGG R00396

12. Succinate-semialdehyde:NAD+ oxidoreductase, EC 1.2.1.16, 1.2.1.24
   2 H(+) + NADH(2-) + succinate(2-) ⇌ 4-oxobutanoate + H2O + NAD(+)  (intracellular)
   Genes: HP15_2020 or HP15_3404
   KEGG R00713

13. L-glutamate:NAD+ oxidoreductase (transaminating), EC 1.4.1.14
   H(+) + NADH(2-) + 2-oxoglutarate + L-glutamine zwitterion ⇌ NAD(+) + 2 L-glutamate  (intracellular)
   Genes: HP15_482 or HP15_483 or HP15_1371 or HP15_2269 or HP15_3271 or HP15_1914 or HP15_p187g60
   KEGG R00093

14. L-Aspartate:2-oxoglutarate aminotransferase, EC 2.6.1.1
   oxaloacetate + L-glutamate ⇌ 2-oxoglutarate + L-aspartate(1-)  (intracellular)
   Genes: HP15_1371 or HP15_3271 or HP15_2095
   KEGG R00355

15. L-Alanine:2-oxoglutarate aminotransferase, EC 2.6.1.2
   pyruvate + L-glutamate ⇌ 2-oxoglutarate + L-alanine zwitterion  (intracellular)
   Genes: HP15_2095 or HP15_3370 or HP15_1371 or HP15_3271
   KEGG R00258

16. L-Glutamate:NADP+ oxidoreductase (transaminating), EC 1.4.1.13
   H(+) + 2-oxoglutarate + L-glutamine zwitterion + NADPH ⇌ NADP(+) + 2 L-glutamate  (intracellular)
   Genes: HP15_482 or HP15_483 or HP15_1371 or HP15_2269 or HP15_3271 or HP15_1914 or HP15_p187g60
   KEGG R00114

17. L-glutamate:NAD+ oxidoreductase (deaminating), EC 1.4.1.2, 1.4.1.3, 1.4.1.4
   H2O + NAD(+) + L-glutamate ⇌ H(+) + NADH(2-) + NH4(+) + 2-oxoglutarate  (intracellular)
   Genes: HP15_2269 or HP15_1371 or HP15_3271 or HP15_482 or HP15_483
   KEGG R00243

18. L-Glutamate:NADP+ oxidoreductase (deaminating), EC 1.4.1.13, 1.4.1.2, 1.4.1.3, 1.4.1.4
   H2O + NADP(+) + L-glutamate ⇌ H(+) + NH4(+) + 2-oxoglutarate + NADPH  (intracellular)
   Genes: HP15_1371 or HP15_2269 or HP15_3271 or HP15_482 or HP15_483
   KEGG R00248

19. L-Glutamate:ammonia ligase (ADP-forming), EC 6.3.1.2
   H(+) + L-glutamine zwitterion + ADP + phosphate ⇌ NH4(+) + ATP + L-glutamate  (intracellular)
   Genes: HP15_3156 or HP15_428 or HP15_942
   KEGG R00253

20. L-glutamate 1-carboxy-lyase (4-aminobutanoate-forming), EC 4.1.1.15, 4.1.1.19
   H(+) + L-glutamate ⇌ CO(2) + 4-aminobutanoate  (intracellular)
   Genes: HP15_3342
   KEGG R00261

21. Carbon-dioxide:ammonia ligase (ADP-forming,carbamate-phosphorylating), EC 6.3.4.16
   3 H(+) + carbamoyl phosphate(2-) + 2 ADP + phosphate ⇌ CO(2) + NH4(+) + H2O + 2 ATP  (intracellular)
   Genes: HP15_3988
   KEGG R00149

22. L-Glutamine amidohydrolase, EC 1.4.1.13, 1.4.7.1, 3.5.1.2, 3.5.1.38, 4.3.3.6, 6.3.5.4, 6.3.5.5
   H2O + L-glutamine zwitterion ⇌ NH4(+) + L-glutamate  (intracellular)
   Genes: HP15_3156 or HP15_428 or HP15_942
   KEGG R00256

23. (S)-1-pyrroline-5-carboxylate:NAD+ oxidoreductase, EC 1.5.1.-, 1.5.1.12
   2 H2O + (S)-1-pyrroline-5-carboxylate + NAD(+) ⇌ H(+) + NADH(2-) + L-glutamate  (intracellular)
   Genes: HP15_2688
   KEGG R00707

24. (S)-1-pyrroline-5-carboxylate:NADP+ oxidoreductase, EC 1.5.1.12
   2 H2O + (S)-1-pyrroline-5-carboxylate + NADP(+) ⇌ H(+) + NADPH + L-glutamate  (intracellular)
   Genes: HP15_2688
   KEGG R00708

25. L-glutamine:D-fructose-6-phosphate isomerase (deaminating), EC 2.6.1.16
   L-glutamine zwitterion + beta-D-fructofuranose 6-phosphate(2-) ⇌ 2-ammonio-2-deoxy-D-glucopyranose 6-phosphate(1-) + L-glutamate  (intracellular)
   Genes: HP15_3676 or HP15_p187g69 or HP15_2552
   KEGG R00768

26. Succinate-semialdehyde:NADP+ oxidoreductase, EC 1.2.1.16, 1.2.1.79
   2 H(+) + succinate(2-) + NADPH ⇌ 4-oxobutanoate + H2O + NADP(+)  (intracellular)
   Genes: HP15_2020 or HP15_3404
   KEGG R00714

27. L-Alanine:glyoxylate aminotransferase, EC 2.6.1.44
   pyruvate + glycine ⇌ L-alanine zwitterion + glyoxylate  (intracellular)
   Genes: HP15_2095 or HP15_3370
   KEGG R00369

28. L-alanine:oxaloacetate aminotransferase, EC 2.6.1.12
   pyruvate + L-aspartate(1-) ⇌ L-alanine zwitterion + oxaloacetate  (intracellular)
   Genes: HP15_2095 or HP15_3370
   KEGG R00400

29. L-Citrulline:L-aspartate ligase (AMP-forming), EC 6.3.4.5
   H(+) + diphosphate(3-) + AMP + (N(omega)-L-arginino)succinate(1-) ⇌ L-citrulline zwitterion + ATP + L-aspartate(1-)  (intracellular)
   Genes: HP15_2367
   KEGG R01954

30. 2-(Nomega-L-arginino)succinate arginine-lyase (fumarate-forming), EC 4.3.2.1
   L-argininium(1+) + fumarate(2-) ⇌ (N(omega)-L-arginino)succinate(1-)  (intracellular)
   Genes: HP15_243
   KEGG R01086

Subsystem: Alanine, aspartate and glutamate metabolism